Metabolic pathways - Steroidobacter denitrificans (part 6 of 7)
KEGG pathway sdf01100
Organism: Steroidobacter denitrificans (Prokaryotes > Bacteria > other Gammaproteobacteria > Steroidobacter)
Derived from the reference map by orthology, which does not show that the pathway is active here.

Further reactions:
- 2-Oxoglutarate <=> Succinyl-CoA. 2-Oxoglutarate + CoA + NAD+ <=> Succinyl-CoA + CO2 + NADH + H+ (R08549, EC 1.2.1.105). Catalysed by 2-oxoglutarate dehydrogenase E1 component: ACG33_08640; dihydrolipoyl dehydrogenase: ACG33_08630, ACG33_11185; 2-oxoglutarate dehydrogenase E2 component (dihydrolipoamide succinyltransferase): ACG33_08635.
- (3S)-Citramalyl-CoA <=> (S)-2-Methylmalate. Succinyl-CoA + (S)-2-Methylmalate <=> Succinate + (3S)-Citramalyl-CoA (R03154, EC 2.8.3.22). Catalysed by itaconate CoA-transferase: ACG33_08150.
- 2-Methylpropanoyl-CoA <=> 2-Methylprop-2-enoyl-CoA. 2-Methylpropanoyl-CoA + Acceptor <=> 2-Methylprop-2-enoyl-CoA + Reduced acceptor (R02661, EC 1.3.8.7). Catalysed by acyl-CoA dehydrogenase: ACG33_03540, ACG33_07575, ACG33_11330.
- 2-Methylprop-2-enoyl-CoA <=> (S)-3-Hydroxyisobutyryl-CoA. 2-Methylprop-2-enoyl-CoA + H2O <=> (S)-3-Hydroxyisobutyryl-CoA (R04224, EC 4.2.1.17). Catalysed by 3-hydroxyacyl-CoA dehydrogenase / enoyl-CoA hydratase / 3-hydroxybutyryl-CoA epimerase: ACG33_04455, ACG33_07795; 3-hydroxyacyl-CoA dehydrogenase / enoyl-CoA hydratase / 3-hydroxybutyryl-CoA epimerase / enoyl-CoA isomerase: fadB.
- (S)-Methylmalonate semialdehyde <=> Propanoyl-CoA. (S)-Methylmalonate semialdehyde + CoA + NAD+ <=> Propanoyl-CoA + CO2 + NADH + H+ (R00935, EC 1.2.1.27). Catalysed by malonate-semialdehyde dehydrogenase (acetylating) / methylmalonate-semialdehyde dehydrogenase: ACG33_08665.
- (S)-Methylmalonate semialdehyde <=> Methylmalonate. (S)-Methylmalonate semialdehyde + NAD+ + H2O <=> Methylmalonate + NADH + H+ (R03869, EC 1.2.1.3). Catalysed by aldehyde dehydrogenase (NAD+): ACG33_03585, ACG33_12920.
- (S)-Methylmalonate semialdehyde <=> L-3-Aminoisobutanoate. L-Alanine + (S)-Methylmalonate semialdehyde <=> Pyruvate + L-3-Aminoisobutanoate (R04187, EC 2.6.1.18). Catalysed by beta-alanine--pyruvate transaminase: ACG33_02860.
- 2-Methylpropanoyl-CoA <=> [Dihydrolipoyllysine-residue (2-methylpropanoyl)transferase] S-(2-methylpropanoyl)dihydrolipoyllysine. 2-Methylpropanoyl-CoA + Enzyme N6-(dihydrolipoyl)lysine <=> CoA + [Dihydrolipoyllysine-residue (2-methylpropanoyl)transferase] S-(2-methylpropanoyl)dihydrolipoyllysine (R02662, EC 2.3.1.168). Catalysed by 2-oxoisovalerate dehydrogenase E2 component (dihydrolipoyl transacylase): ACG33_01950.
- D-Phenylalanine <=> Phenylpyruvate. D-Phenylalanine + H2O + Quinone <=> Phenylpyruvate + Ammonia + Hydroquinone (R01374, EC 1.4.5.1). Catalysed by D-amino-acid dehydrogenase: ACG33_12580.
- 3-Fumarylpyruvate <=> Fumarate + Pyruvate. 3-Fumarylpyruvate + H2O <=> Fumarate + Pyruvate (R01085, EC 3.7.1.20). Catalysed by fumarylpyruvate hydrolase: ACG33_12520.
- Ferulate <=> Feruloyl-CoA. Ferulate + CoA + ATP <=> Feruloyl-CoA + Products of ATP breakdown (R05744, EC 6.2.1.34). Catalysed by trans-feruloyl-CoA synthase: ACG33_11805.
- Itaconate <=> Itaconyl-CoA. ATP + Itaconate + CoA <=> ADP + Orthophosphate + Itaconyl-CoA (R02404, EC 6.2.1.5). Catalysed by succinyl-CoA synthetase alpha subunit: ACG33_11975; succinyl-CoA synthetase beta subunit: sucC.
- Itaconate <=> Itaconyl-CoA. Succinyl-CoA + Itaconate <=> Succinate + Itaconyl-CoA (R02407, EC 2.8.3.-). Catalysed by itaconate CoA-transferase: ACG33_08150.
- D-Fructose 6-phosphate <=> D-Fructose 1,6-bisphosphate. Diphosphate + D-Fructose 6-phosphate <=> Orthophosphate + D-Fructose 1,6-bisphosphate (R00764, EC 2.7.1.90). Catalysed by ATP-dependent phosphofructokinase / diphosphate-dependent phosphofructokinase: ACG33_03025.
- GTP <=> GMP. GTP + H2O <=> GMP + Diphosphate (R00426, EC 3.6.1.9). Catalysed by nucleoside triphosphate diphosphatase: ACG33_08180.
- GTP <=> Guanosine 3'-diphosphate 5'-triphosphate. ATP + GTP <=> AMP + Guanosine 3'-diphosphate 5'-triphosphate (R00429, EC 2.7.6.5). Catalysed by GTP diphosphokinase / guanosine-3',5'-bis(diphosphate) 3'-diphosphatase: ACG33_15285.
- Guanosine 3'-diphosphate 5'-triphosphate <=> Guanosine 3',5'-bis(diphosphate). Guanosine 3'-diphosphate 5'-triphosphate + H2O <=> Guanosine 3',5'-bis(diphosphate) + Orthophosphate (R03409, EC 3.6.1.11, 3.6.1.40). Catalysed by exopolyphosphatase / guanosine-5'-triphosphate,3'-diphosphate pyrophosphatase: ACG33_03280.
- Guanosine 3',5'-bis(diphosphate) <=> GDP. Guanosine 3',5'-bis(diphosphate) + H2O <=> GDP + Diphosphate (R00336, EC 3.1.7.2). Catalysed by GTP diphosphokinase / guanosine-3',5'-bis(diphosphate) 3'-diphosphatase: ACG33_15285.
- GDP <=> GTP. GTP + Pyruvate <=> GDP + Phosphoenolpyruvate (R00430, EC 2.7.1.40). Catalysed by pyruvate kinase: ACG33_03115.
- GTP <=> 3',5'-Cyclic GMP. GTP <=> 3',5'-Cyclic GMP + Diphosphate (R00434, EC 4.6.1.1). Catalysed by adenylate cyclase: ACG33_08960, ACG33_09770.
- Xanthosine 5'-phosphate <=> Xanthosine. Xanthosine 5'-phosphate + H2O <=> Xanthosine + Orthophosphate (R02719, EC 3.1.3.5). Catalysed by 5'/3'-nucleotidase: ACG33_09485.
- dGTP <=> dGMP. dGTP + H2O <=> dGMP + Diphosphate (R01855, EC 3.6.1.-). Catalysed by XTP/dITP diphosphohydrolase: ACG33_14520.
- dGTP <=> Deoxyguanosine. dGTP + H2O <=> Deoxyguanosine + Triphosphate (R01856, EC 3.1.5.1). Catalysed by dGTPase: ACG33_14440.
- Deoxyguanosine <=> dGMP. dGMP + H2O <=> Deoxyguanosine + Orthophosphate (R01968, EC 3.1.3.5). Catalysed by 5'/3'-nucleotidase: ACG33_09485.
- Dihydrofolate <=> Folate. Dihydrofolate + NAD+ <=> Folate + NADH + H+ (R02235, EC 1.5.1.3). Catalysed by dihydrofolate reductase: ACG33_06230.
- Folate <=> Tetrahydrofolate. Tetrahydrofolate + 2 NAD+ <=> Folate + 2 NADH + 2 H+ (R00937, EC 1.5.1.3). Catalysed by dihydrofolate reductase: ACG33_06230.
- Tetrahydrofolate <=> 10-Formyltetrahydrofolate. 10-Formyltetrahydrofolate + H2O <=> Formate + Tetrahydrofolate (R00944, EC 3.5.1.10). Catalysed by formyltetrahydrofolate deformylase: ACG33_11615.
- Folinic acid <=> 5,10-Methenyltetrahydrofolate. ATP + Folinic acid + H+ <=> ADP + Orthophosphate + 5,10-Methenyltetrahydrofolate (R02301, EC 6.3.3.2). Catalysed by 5-formyltetrahydrofolate cyclo-ligase: ACG33_06095.
- Tetrahydrofolate <=> 10-Formyltetrahydrofolate. L-Methionyl-tRNA + 10-Formyltetrahydrofolate <=> Tetrahydrofolate + N-Formylmethionyl-tRNA (R03940, EC 2.1.2.9). Catalysed by methionyl-tRNA formyltransferase: ACG33_00555, ACG33_04990.
- Tetrahydrofolate <=> 5,10-Methenyltetrahydrofolate. 5'-Phosphoribosylglycinamide + 5,10-Methenyltetrahydrofolate + H2O <=> 5'-Phosphoribosyl-N-formylglycinamide + Tetrahydrofolate (R04326, EC 2.1.2.2). Catalysed by phosphoribosylglycinamide formyltransferase 1: purN.
- Folate <=> Tetrahydrofolate. Tetrahydrofolate + 2 NADP+ <=> Folate + 2 NADPH + 2 H+ (R00940, EC 1.5.1.3). Catalysed by dihydrofolate reductase: ACG33_06230.
- Dihydrofolate <=> Folate. Dihydrofolate + NADP+ <=> Folate + NADPH + H+ (R02236, EC 1.5.1.3). Catalysed by dihydrofolate reductase: ACG33_06230.
- L-Methionine <=> Methanethiol. O-Acetyl-L-homoserine + Methanethiol <=> L-Methionine + Acetate (R00651, EC 2.5.1.49). Catalysed by O-acetylhomoserine (thiol)-lyase: ACG33_00980.
- P1,P4-Bis(5'-adenosyl)tetraphosphate <=> ADP. P1,P4-Bis(5'-adenosyl)tetraphosphate + H2O <=> 2 ADP (R00125, EC 3.6.1.41). Catalysed by bis(5'-nucleosyl)-tetraphosphatase (symmetrical): ACG33_06250.
- AMP <=> Adenine. AMP + H2O <=> Adenine + D-Ribose 5-phosphate (R00182, EC 3.2.2.4). Catalysed by pyrimidine/purine-5'-nucleotide nucleosidase: ACG33_01340.
- AMP <=> Adenosine. ATP + Adenosine <=> ADP + AMP (R00185, EC 2.7.1.20). Catalysed by adenosine kinase: ACG33_01900.
- Adenosine <=> Adenine. Adenosine + Orthophosphate <=> Adenine + alpha-D-Ribose 1-phosphate (R01561, EC 2.4.2.1). Catalysed by purine-nucleoside/S-methyl-5'-thioadenosine phosphorylase / adenosine deaminase: ACG33_11955.
- AMP <=> Adenine. AMP + Diphosphate <=> Adenine + 5-Phospho-alpha-D-ribose 1-diphosphate (R00190, EC 2.4.2.7). Catalysed by adenine phosphoribosyltransferase: ACG33_08695.
- ATP <=> AMP. ATP + H2O <=> AMP + Diphosphate (R00087, EC 3.6.1.9). Catalysed by nucleoside triphosphate diphosphatase: ACG33_08180.
- ATP <=> 3',5'-Cyclic AMP. ATP <=> 3',5'-Cyclic AMP + Diphosphate (R00089, EC 4.6.1.1). Catalysed by adenylate cyclase: ACG33_08960, ACG33_09770.
- 3',5'-Cyclic AMP <=> AMP. 3',5'-Cyclic AMP + H2O <=> AMP (R00191, EC 3.1.4.53). Catalysed by 3',5'-cyclic-AMP phosphodiesterase: ACG33_03095.
- dATP <=> dADP. dATP + Pyruvate <=> dADP + Phosphoenolpyruvate (R01138, EC 2.7.1.40). Catalysed by pyruvate kinase: ACG33_03115.
- dADP <=> dAMP. ATP + dAMP <=> ADP + dADP (R01547, EC 2.7.4.3). Catalysed by adenylate kinase: ACG33_03030.
- dAMP <=> Deoxyadenosine. dAMP + H2O <=> Deoxyadenosine + Orthophosphate (R02088, EC 3.1.3.5). Catalysed by 5'/3'-nucleotidase: ACG33_09485.
- L-Methionine <=> Methanethiol. L-Methionine + H2O <=> Methanethiol + Ammonia + 2-Oxobutanoate (R00654, EC 4.4.1.11). Catalysed by methionine-gamma-lyase: ACG33_02920.
- Cob(I)yrinate a,c diamide <=> Adenosyl cobyrinate a,c diamide. Cob(I)yrinate a,c diamide + ATP <=> Adenosyl cobyrinate a,c diamide + Triphosphate (R05220, EC 2.5.1.17). Catalysed by cob(I)alamin adenosyltransferase: ACG33_01615.
- 1-(5'-Phosphoribosyl)-5-amino-4-imidazolecarboxamide <=> 5-Amino-4-imidazolecarboxyamide. 1-(5'-Phosphoribosyl)-5-amino-4-imidazolecarboxamide + Diphosphate <=> 5-Amino-4-imidazolecarboxyamide + 5-Phospho-alpha-D-ribose 1-diphosphate (R04378, EC 2.4.2.7). Catalysed by adenine phosphoribosyltransferase: ACG33_08695.
- Dimethylallyl diphosphate <=> tRNA containing 6-isopentenyladenosine. Dimethylallyl diphosphate + tRNA adenine <=> Diphosphate + tRNA containing 6-isopentenyladenosine (R01122, EC 2.5.1.75). Catalysed by tRNA dimethylallyltransferase: ACG33_04365.
- 3-Methyl-2-oxobutanoic acid <=> L-Valine. L-Valine + Pyruvate <=> 3-Methyl-2-oxobutanoic acid + L-Alanine (R01215, EC 2.6.1.66). Catalysed by alanine-synthesizing transaminase: ACG33_07675.
- 3-Methyl-2-oxobutanoic acid <=> [Dihydrolipoyllysine-residue (2-methylpropanoyl)transferase] S-(2-methylpropanoyl)dihydrolipoyllysine. 3-Methyl-2-oxobutanoic acid + Enzyme N6-(lipoyl)lysine <=> [Dihydrolipoyllysine-residue (2-methylpropanoyl)transferase] S-(2-methylpropanoyl)dihydrolipoyllysine + CO2 (R01701, EC 1.2.4.4). Catalysed by 2-oxoisovalerate dehydrogenase E1 component subunit alpha: ACG33_01960; 2-oxoisovalerate dehydrogenase E1 component subunit beta: ACG33_01955.
- 2-Oxobutanoate <=> 2-(alpha-Hydroxypropyl)thiamine diphosphate. 2-Oxobutanoate + Thiamin diphosphate <=> 2-(alpha-Hydroxypropyl)thiamine diphosphate + CO2 (R10996, EC 1.2.4.4). Catalysed by 2-oxoisovalerate dehydrogenase E1 component subunit alpha: ACG33_01960; 2-oxoisovalerate dehydrogenase E1 component subunit beta: ACG33_01955.
- 2-(alpha-Hydroxypropyl)thiamine diphosphate <=> Enzyme N6-(S-propyldihydrolipoyl)lysine. 2-(alpha-Hydroxypropyl)thiamine diphosphate + Enzyme N6-(lipoyl)lysine <=> Enzyme N6-(S-propyldihydrolipoyl)lysine + Thiamin diphosphate (R10997, EC 1.2.4.4). Catalysed by 2-oxoisovalerate dehydrogenase E1 component subunit alpha: ACG33_01960; 2-oxoisovalerate dehydrogenase E1 component subunit beta: ACG33_01955.
- (S)-3-Methyl-2-oxopentanoic acid <=> [Dihydrolipoyllysine-residue (2-methylpropanoyl)transferase] S-(2-methylbutanoyl)dihydrolipoyllysine. (S)-3-Methyl-2-oxopentanoic acid + Enzyme N6-(lipoyl)lysine <=> [Dihydrolipoyllysine-residue (2-methylpropanoyl)transferase] S-(2-methylbutanoyl)dihydrolipoyllysine + CO2 (R04225, EC 1.2.4.4). Catalysed by 2-oxoisovalerate dehydrogenase E1 component subunit alpha: ACG33_01960; 2-oxoisovalerate dehydrogenase E1 component subunit beta: ACG33_01955.
- (S)-2-Methylbutanoyl-CoA <=> [Dihydrolipoyllysine-residue (2-methylpropanoyl)transferase] S-(2-methylbutanoyl)dihydrolipoyllysine. (S)-2-Methylbutanoyl-CoA + Enzyme N6-(dihydrolipoyl)lysine <=> CoA + [Dihydrolipoyllysine-residue (2-methylpropanoyl)transferase] S-(2-methylbutanoyl)dihydrolipoyllysine (R03174, EC 2.3.1.168). Catalysed by 2-oxoisovalerate dehydrogenase E2 component (dihydrolipoyl transacylase): ACG33_01950.
- D-Fructose 1-phosphate <=> Glycerone phosphate. D-Fructose 1-phosphate <=> Glycerone phosphate + D-Glyceraldehyde (R02568, EC 4.1.2.13). Catalysed by fructose-bisphosphate aldolase, class I: ACG33_10965.
- beta-D-Glucose <=> beta-D-Glucose 6-phosphate. ATP + beta-D-Glucose <=> ADP + beta-D-Glucose 6-phosphate (R01600, EC 2.7.1.2). Catalysed by glucokinase: ACG33_00900.
- CTP <=> CMP. CTP + H2O <=> CMP + Diphosphate (R00515, EC 3.6.1.9, 3.6.1.-). Catalysed by nucleoside triphosphate diphosphatase: ACG33_08180; nucleoside triphosphate pyrophosphatase: ACG33_05930.
- CMP <=> Cytosine. CMP + H2O <=> Cytosine + D-Ribose 5-phosphate (R00510, EC 3.2.2.10). Catalysed by pyrimidine/purine-5'-nucleotide nucleosidase: ACG33_01340.
- CMP <=> Cytidine. CMP + H2O <=> Cytidine + Orthophosphate (R00511, EC 3.1.3.5). Catalysed by 5'/3'-nucleotidase: ACG33_09485.
- CDP <=> CMP. ATP + CMP <=> ADP + CDP (R00512, EC 2.7.4.25). Catalysed by CMP/dCMP kinase: cmk (ACG33_07110).
- dCTP <=> dUTP. dCTP + H2O <=> dUTP + Ammonia (R02325, EC 3.5.4.13). Catalysed by dCTP deaminase: dcd (ACG33_04120).
- dUDP <=> dUMP. ATP + dUMP <=> ADP + dUDP (R02098, EC 2.7.4.9). Catalysed by dTMP kinase: ACG33_07775.
- L-Serine <=> 5,10-Methylenetetrahydromethanopterin. L-Serine + 5,6,7,8-Tetrahydromethanopterin <=> 5,10-Methylenetetrahydromethanopterin + Glycine + H2O (R09099, EC 2.1.2.1). Catalysed by glycine hydroxymethyltransferase: ACG33_10510.
- N-Acetyl-D-glucosamine <=> N-Acetyl-alpha-D-glucosamine 1-phosphate. N-Acetyl-D-glucosamine + ATP <=> N-Acetyl-alpha-D-glucosamine 1-phosphate + ADP (R08968, EC 2.7.1.162, 2.7.1.-). Catalysed by N-acetylmuramate 1-kinase: ACG33_06285.
- Chitobiose <=> N-Acetyl-D-glucosamine. Chitobiose + H2O <=> 2 N-Acetyl-D-glucosamine (R00022, EC 3.2.1.52). Catalysed by beta-N-acetylhexosaminidase: ACG33_09340.
- Uroporphyrinogen I <=> Coproporphyrinogen I. Uroporphyrinogen I <=> Coproporphyrinogen I + 4 CO2 (R04972, EC 4.1.1.37). Catalysed by uroporphyrinogen decarboxylase: hemE.
- Heme <=> Heme O. Heme + H2O + trans,trans-Farnesyl diphosphate <=> Heme O + Diphosphate (R07411, EC 2.5.1.141). Catalysed by heme o synthase: ACG33_11650.
- Heme O <=> Heme A. Heme O + H2O + 2 Acceptor <=> Heme A + 2 Reduced acceptor (R07412, EC 1.17.99.9). Catalysed by heme a synthase: ACG33_15355.
- Hydroxyproline <=> L-1-Pyrroline-3-hydroxy-5-carboxylate. Hydroxyproline + NAD+ <=> L-1-Pyrroline-3-hydroxy-5-carboxylate + NADH + H+ (R03291, EC 1.5.1.2). Catalysed by pyrroline-5-carboxylate reductase: ACG33_01395.
- Hydroxyproline <=> L-1-Pyrroline-3-hydroxy-5-carboxylate. Hydroxyproline + NADP+ <=> L-1-Pyrroline-3-hydroxy-5-carboxylate + NADPH + H+ (R03293, EC 1.5.1.2). Catalysed by pyrroline-5-carboxylate reductase: ACG33_01395.
- alpha-D-Ribose 1-phosphate <=> D-Ribose 5-phosphate (R01057, EC 5.4.2.2). Catalysed by phosphoglucomutase: ACG33_04525.
- UMP <=> UTP. UTP + H2O <=> UMP + Diphosphate (R00662, EC 3.6.1.9, 3.6.1.-). Catalysed by nucleoside triphosphate diphosphatase: ACG33_08180; nucleoside triphosphate pyrophosphatase: ACG33_05930.
- UMP <=> Uridine. UMP + H2O <=> Uridine + Orthophosphate (R00963, EC 3.1.3.5). Catalysed by 5'/3'-nucleotidase: ACG33_09485.
- UMP <=> Uracil. UMP + H2O <=> Uracil + D-Ribose 5-phosphate (R12955, EC 3.2.2.10). Catalysed by pyrimidine/purine-5'-nucleotide nucleosidase: ACG33_01340.
- Riboflavin <=> FMN. FMN + H2O <=> Riboflavin + Orthophosphate (R00548, EC 3.1.3.102). Catalysed by FMN hydrolase / 5-amino-6-(5-phospho-D-ribitylamino)uracil phosphatase: ACG33_01525.
- Thiamin diphosphate <=> Thiamin monophosphate. Thiamin diphosphate + H2O <=> Thiamin monophosphate + Orthophosphate (R00615, EC 3.6.1.-). Catalysed by ribosome biogenesis GTPase / thiamine phosphate phosphatase: ACG33_09030.
- Thiamin diphosphate <=> Thiamin triphosphate. Thiamin diphosphate + ADP <=> Thiamin triphosphate + AMP (R11319, EC 2.7.4.3). Catalysed by adenylate kinase: ACG33_03030.
- Inositol 1-phosphate <=> myo-Inositol. Inositol 1-phosphate + H2O <=> myo-Inositol + Orthophosphate (R01185, EC 3.1.3.25). Catalysed by myo-inositol-1(or 4)-monophosphatase: ACG33_06565.
- Menaquinone <=> Menaquinol. Menaquinone + H+ + NADH <=> Menaquinol + NAD+ (R02964, EC 1.6.5.2). Catalysed by NAD(P)H dehydrogenase (quinone): ACG33_04160.
- 2-Polyprenyl-6-methoxyphenol <=> 2-Polyprenyl-6-methoxy-1,4-benzoquinone. 2-Polyprenyl-6-methoxyphenol + Oxygen <=> 2-Polyprenyl-6-methoxy-1,4-benzoquinone + H2O (R08773, EC 1.14.13.-). Catalysed by 2-octaprenyl-6-methoxyphenol hydroxylase: ACG33_06120.
- 2-Polyprenyl-6-methoxy-1,4-benzoquinone <=> 2-Polyprenyl-3-methyl-6-methoxy-1,4-benzoquinone. 2-Polyprenyl-6-methoxy-1,4-benzoquinone + S-Adenosyl-L-methionine <=> 2-Polyprenyl-3-methyl-6-methoxy-1,4-benzoquinone + S-Adenosyl-L-homocysteine (R08774). Catalysed by demethylmenaquinone methyltransferase / 2-methoxy-6-polyprenyl-1,4-benzoquinol methylase: ubiE.
- 2-Polyprenyl-3-methyl-6-methoxy-1,4-benzoquinone <=> 2-Polyprenyl-3-methyl-5-hydroxy-6-methoxy-1,4-benzoquinone. 2-Polyprenyl-3-methyl-6-methoxy-1,4-benzoquinone + Reduced acceptor + Oxygen <=> 2-Polyprenyl-3-methyl-5-hydroxy-6-methoxy-1,4-benzoquinone + Acceptor + H2O (R08775, EC 1.14.13.-). Catalysed by 3-demethoxyubiquinol 3-hydroxylase: ACG33_06015.
- Carboxynorspermidine <=> Norspermidine. Carboxynorspermidine <=> Norspermidine + CO2 (R09082, EC 4.1.1.96). Catalysed by carboxynorspermidine decarboxylase: ACG33_09820.
- meso-2,6-Diaminoheptanedioate <=> UDP-N-acetylmuramoyl-L-alanyl-gamma-D-glutamyl-meso-2,6-diaminopimelate. ATP + UDP-N-acetylmuramoyl-L-alanyl-D-glutamate + meso-2,6-Diaminoheptanedioate <=> ADP + Orthophosphate + UDP-N-acetylmuramoyl-L-alanyl-gamma-D-glutamyl-meso-2,6-diaminopimelate (R02788, EC 6.3.2.13). Catalysed by UDP-N-acetylmuramoyl-L-alanyl-D-glutamate--2,6-diaminopimelate ligase: ACG33_01670.
- UDP-N-acetylmuramoyl-L-alanyl-gamma-D-glutamyl-meso-2,6-diaminopimelate <=> UDP-N-acetylmuramoyl-L-alanyl-D-glutamyl-6-carboxy-L-lysyl-D-alanyl-D-alanine. ATP + UDP-N-acetylmuramoyl-L-alanyl-gamma-D-glutamyl-meso-2,6-diaminopimelate + D-Alanyl-D-alanine <=> ADP + Orthophosphate + UDP-N-acetylmuramoyl-L-alanyl-D-glutamyl-6-carboxy-L-lysyl-D-alanyl-D-alanine (R04617, EC 6.3.2.10). Catalysed by UDP-N-acetylmuramoyl-tripeptide--D-alanyl-D-alanine ligase: ACG33_01675.
- UDP-N-acetylmuramoyl-L-alanyl-D-glutamyl-6-carboxy-L-lysyl-D-alanyl-D-alanine <=> Undecaprenyl-diphospho-N-acetylmuramoyl-L-alanyl-D-glutamyl-meso-2,6-diaminopimeloyl-D-alanyl-D-alanine. UDP-N-acetylmuramoyl-L-alanyl-D-glutamyl-6-carboxy-L-lysyl-D-alanyl-D-alanine + di-trans,poly-cis-Undecaprenyl phosphate <=> UMP + Undecaprenyl-diphospho-N-acetylmuramoyl-L-alanyl-D-glutamyl-meso-2,6-diaminopimeloyl-D-alanyl-D-alanine (R05630, EC 2.7.8.13). Catalysed by phospho-N-acetylmuramoyl-pentapeptide-transferase: ACG33_01680.
- Undecaprenyl-diphospho-N-acetylmuramoyl-L-alanyl-D-glutamyl-meso-2,6-diaminopimeloyl-D-alanyl-D-alanine <=> Undecaprenyl-diphospho-N-acetylmuramoyl-(N-acetylglucosamine)-L-alanyl-D-glutamyl-meso-2,6-diaminopimeloyl-D-alanyl-D-alanine. Undecaprenyl-diphospho-N-acetylmuramoyl-L-alanyl-D-glutamyl-meso-2,6-diaminopimeloyl-D-alanyl-D-alanine + UDP-N-acetyl-alpha-D-glucosamine <=> Undecaprenyl-diphospho-N-acetylmuramoyl-(N-acetylglucosamine)-L-alanyl-D-glutamyl-meso-2,6-diaminopimeloyl-D-alanyl-D-alanine + UDP (R05032, EC 2.4.1.227). Catalysed by UDP-N-acetylglucosamine--N-acetylmuramyl-(pentapeptide) pyrophosphoryl-undecaprenol N-acetylglucosamine transferase: murG (ACG33_01695).
- UDP-glucose <=> D-Glucose 1-phosphate. UDP-glucose + H2O <=> UMP + D-Glucose 1-phosphate (R00287, EC 3.6.1.9). Catalysed by nucleoside triphosphate diphosphatase: ACG33_08180.
- UDP-glucose <=> alpha,alpha'-Trehalose 6-phosphate. UDP-glucose + alpha-D-Glucose 6-phosphate <=> UDP + alpha,alpha'-Trehalose 6-phosphate (R02737, EC 2.4.1.15). Catalysed by trehalose 6-phosphate synthase: ACG33_12795.
- alpha,alpha'-Trehalose 6-phosphate <=> alpha,alpha-Trehalose. alpha,alpha'-Trehalose 6-phosphate + H2O <=> alpha,alpha-Trehalose + Orthophosphate (R02778, EC 3.1.3.12). Catalysed by trehalose 6-phosphate phosphatase: ACG33_12790.
- D-Glucuronolactone <=> D-Glucarate. D-Glucuronolactone + NAD+ + 2 H2O <=> D-Glucarate + NADH + H+ (R02957, EC 1.2.1.3). Catalysed by aldehyde dehydrogenase (NAD+): ACG33_03585, ACG33_12920.
- O-Succinyl-L-homoserine <=> 2-Oxobutanoate. O-Succinyl-L-homoserine + H2O <=> 2-Oxobutanoate + Succinate + Ammonia (R00999, EC 2.5.1.48). Catalysed by cystathionine gamma-synthase: ACG33_08115, ACG33_14640.
- O-Succinyl-L-homoserine <=> L-Homocysteine. O-Succinyl-L-homoserine + Hydrogen sulfide <=> L-Homocysteine + Succinate (R01288, EC 2.5.1.48). Catalysed by cystathionine gamma-synthase: ACG33_08115, ACG33_14640.
- Indole-3-acetaldehyde <=> Indole-3-acetate. Indole-3-acetaldehyde + NAD+ + H2O <=> Indole-3-acetate + NADH + H+ (R02678, EC 1.2.1.3). Catalysed by aldehyde dehydrogenase (NAD+): ACG33_03585, ACG33_12920.
- 3-Hydroxyanthranilate <=> Cinnavalininate. 2 3-Hydroxyanthranilate + 4 Oxygen <=> Cinnavalininate + 2 Superoxide + 2 Hydrogen peroxide + 2 H+ (R02670, EC 1.11.1.6). Catalysed by catalase: ACG33_09110.
- Nicotinate D-ribonucleotide <=> Nicotinate. Nicotinate D-ribonucleotide + Diphosphate + ADP + Orthophosphate <=> Nicotinate + 5-Phospho-alpha-D-ribose 1-diphosphate + ATP + H2O + H+ (R01724, EC 6.3.4.21). Catalysed by nicotinate phosphoribosyltransferase: ACG33_11040, ACG33_15115.
- Nicotinate <=> Nicotinamide. Nicotinamide + H2O <=> Nicotinate + Ammonia (R01268, EC 3.5.1.19). Catalysed by nicotinamidase/pyrazinamidase: ACG33_15110.
- Nicotinate D-ribonucleotide <=> Deamino-NAD+. Deamino-NAD+ + H2O <=> AMP + Nicotinate D-ribonucleotide (R03004, EC 3.6.1.22, 3.6.1.9). Catalysed by NAD+ diphosphatase: ACG33_14095; nucleoside triphosphate diphosphatase: ACG33_08180.
- Nicotinate D-ribonucleotide <=> Nicotinate D-ribonucleoside. Nicotinate D-ribonucleotide + H2O <=> Nicotinate D-ribonucleoside + Orthophosphate (R03346, EC 3.1.3.5). Catalysed by 5'/3'-nucleotidase: ACG33_09485.
- NAD+ <=> NADP+. ATP + NAD+ <=> ADP + NADP+ (R00104, EC 2.7.1.23). Catalysed by NAD+ kinase: ACG33_06790.
- NAD+ <=> NADP+. NADPH + NAD+ <=> NADP+ + NADH (R00112, EC 1.6.1.1). Catalysed by NAD(P) transhydrogenase: ACG33_15190.
- NAD+ <=> NADP+. NADPH + NAD+ + H+ <=> NADP+ + NADH + H+ (R13176, EC 7.1.1.1). Catalysed by proton-translocating NAD(P)+ transhydrogenase subunit alpha: ACG33_00615, ACG33_00620; proton-translocating NAD(P)+ transhydrogenase subunit beta: ACG33_00625.
- dGDP <=> dGTP. dGTP + Pyruvate <=> dGDP + Phosphoenolpyruvate (R01858, EC 2.7.1.40). Catalysed by pyruvate kinase: ACG33_03115.
- dGDP <=> dGMP. ATP + dGMP <=> ADP + dGDP (R02090, EC 2.7.4.8). Catalysed by guanylate kinase: ACG33_14555.
- dCDP <=> dCMP. ATP + dCMP <=> ADP + dCDP (R01665, EC 2.7.4.25). Catalysed by CMP/dCMP kinase: cmk.
- Links Enzyme N6-(lipoyl)lysine + 4-Methyl-2-oxopentanoate and [Dihydrolipoyllysine-residue (2-methylpropanoyl)transferase] S-(3-methylbutanoyl)dihydrolipoyllysine. 4-Methyl-2-oxopentanoate + Enzyme N6-(lipoyl)lysine <=> [Dihydrolipoyllysine-residue (2-methylpropanoyl)transferase] S-(3-methylbutanoyl)dihydrolipoyllysine + CO2 (R01702, EC 1.2.4.4). Catalysed by 2-oxoisovalerate dehydrogenase E1 component subunit alpha: ACG33_01960; 2-oxoisovalerate dehydrogenase E1 component subunit beta: ACG33_01955.
- L-Alanine <=> D-Alanine (R00401, EC 5.1.1.1). Catalysed by alanine racemase: ACG33_04580.
- Formate <=> CO2. Formate + NAD+ <=> H+ + CO2 + NADH (R00519, EC 1.17.1.9). Catalysed by formate dehydrogenase subunit gamma: ACG33_12640.
- Indole <=> L-Tryptophan. L-Serine + Indole <=> L-Tryptophan + H2O (R00674, EC 4.2.1.20). Catalysed by tryptophan synthase alpha chain: ACG33_14855; tryptophan synthase beta chain: ACG33_14860; tryptophan synthase beta chain: ACG33_00165.
- Pyridoxal phosphate <=> Pyridoxamine phosphate. Pyridoxamine phosphate + H2O + Oxygen <=> Pyridoxal phosphate + Ammonia + Hydrogen peroxide (R00277, EC 1.4.3.5). Catalysed by pyridoxamine 5'-phosphate oxidase: ACG33_03220.
- O-Phospho-L-serine <=> L-Cysteine. O-Phospho-L-serine + Hydrogen sulfide <=> L-Cysteine + Orthophosphate (R07274, EC 2.5.1.47). Catalysed by cysteine synthase: ACG33_02225, ACG33_12250.
- Thiamine <=> Thiamin monophosphate. ATP + Thiamine <=> ADP + Thiamin monophosphate (R02134, EC 2.7.1.89). Catalysed by thiamine kinase: ACG33_02440.
- Androstenedione <=> Androsta-1,4-diene-3,17-dione. Androstenedione + Acceptor <=> Androsta-1,4-diene-3,17-dione + Reduced acceptor (R09884, EC 1.3.99.4). Catalysed by 3-oxosteroid 1-dehydrogenase: ACG33_00240, ACG33_03450.
- 3-Hydroxy-9,10-secoandrosta-1,3,5(10)-triene-9,17-dione <=> 3,4-Dihydroxy-9,10-secoandrosta-1,3,5(10)-triene-9,17-dione. 3-Hydroxy-9,10-secoandrosta-1,3,5(10)-triene-9,17-dione + Reduced FMN + Oxygen <=> 3,4-Dihydroxy-9,10-secoandrosta-1,3,5(10)-triene-9,17-dione + FMN + H2O (R09819, EC 1.14.14.12). Catalysed by 3-hydroxy-9,10-secoandrosta-1,3,5(10)-triene-9,17-dione monooxygenase reductase component: ACG33_09600.
- 3-[(3aS,4S,7aS)-7a-Methyl-1,5-dioxo-octahydro-1H-inden-4-yl]propanoate <=> 3-[(3aS,4S,7aS)-7a-Methyl-1,5-dioxo-octahydro-1H-inden-4-yl]propanoyl-CoA. ATP + 3-[(3aS,4S,7aS)-7a-Methyl-1,5-dioxo-octahydro-1H-inden-4-yl]propanoate + CoA <=> AMP + Diphosphate + 3-[(3aS,4S,7aS)-7a-Methyl-1,5-dioxo-octahydro-1H-inden-4-yl]propanoyl-CoA (R10769, EC 6.2.1.41). Catalysed by HIP---CoA ligase: ACG33_03745, ACG33_09100.
- Thymine <=> Thymidine. Thymidine + Orthophosphate <=> Thymine + 2-Deoxy-D-ribose 1-phosphate (R01570, EC 2.4.2.4). Catalysed by thymidine phosphorylase: ACG33_13465, ACG33_13585.
- dTTP <=> dTMP. dTTP + H2O <=> dTMP + Diphosphate (R11323, EC 3.6.1.9, 3.6.1.-). Catalysed by nucleoside triphosphate diphosphatase: ACG33_08180; nucleoside triphosphate pyrophosphatase: ACG33_05930.
- dTMP <=> Thymine. dTMP + H2O <=> Thymine + 2-Deoxy-D-ribose 1-phosphate (R12956, EC 3.2.2.10). Catalysed by pyrimidine/purine-5'-nucleotide nucleosidase: ACG33_01340.
- Thymidine <=> dTMP. dTMP + H2O <=> Thymidine + Orthophosphate (R01569, EC 3.1.3.5). Catalysed by 5'/3'-nucleotidase: ACG33_09485.
- 7,8-Diaminononanoate <=> 8-Amino-7-(carboxyamino)nonanoate. 7,8-Diaminononanoate + CO2 <=> 8-Amino-7-(carboxyamino)nonanoate (R12933, EC 6.3.3.3). Catalysed by dethiobiotin synthetase: ACG33_06645.
- Pimeloyl-CoA <=> 6-Carboxyhex-2-enoyl-CoA. Pimeloyl-CoA + NAD+ <=> 6-Carboxyhex-2-enoyl-CoA + NADH + H+ (R05311, EC 1.3.1.62). Catalysed by pimeloyl-CoA dehydrogenase large subunit: ACG33_08650; pimeloyl-CoA dehydrogenase small subunit: ACG33_08655.
- 3-Hydroxypimeloyl-CoA <=> 3-Oxopimeloyl-CoA. 3-Hydroxypimeloyl-CoA + NAD+ <=> 3-Oxopimeloyl-CoA + NADH + H+ (R05305, EC 1.1.1.35). Catalysed by 3-hydroxyacyl-CoA dehydrogenase / enoyl-CoA hydratase / 3-hydroxybutyryl-CoA epimerase: ACG33_04455, ACG33_07795; 3-hydroxyacyl-CoA dehydrogenase / enoyl-CoA hydratase / 3-hydroxybutyryl-CoA epimerase / enoyl-CoA isomerase: fadB; 3-hydroxyacyl-CoA dehydrogenase: ACG33_00750.
- 3-Oxopimeloyl-CoA <=> Glutaryl-CoA. 3-Oxopimeloyl-CoA + CoA <=> Glutaryl-CoA + Acetyl-CoA (R05586, EC 2.3.1.16). Catalysed by acetyl-CoA acyltransferase: ACG33_00350, ACG33_00745.
- Biotin <=> Biotinyl-5'-AMP. ATP + Biotin <=> Diphosphate + Biotinyl-5'-AMP (R01074, EC 6.3.4.15). Catalysed by BirA family transcriptional regulator, biotin operon repressor / biotin---[acetyl-CoA-carboxylase] ligase: ACG33_03340.
- Biotinyl-5'-AMP <=> Holo-[carboxylase]. Biotinyl-5'-AMP + Apo-[carboxylase] <=> AMP + Holo-[carboxylase] (R05145, EC 6.3.4.15). Catalysed by BirA family transcriptional regulator, biotin operon repressor / biotin---[acetyl-CoA-carboxylase] ligase: ACG33_03340.
- HCO3- <=> CO2. HCO3- + H+ <=> CO2 + H2O (R10092, EC 4.2.1.1). Catalysed by carbonic anhydrase: ACG33_04035.
- Starch <=> Dextrin. Starch <=> Dextrin + Maltose (R02112, EC 3.2.1.1). Catalysed by maltose alpha-D-glucosyltransferase / alpha-amylase: ACG33_00870.
- Maltodextrin <=> Maltose. Maltodextrin + H2O <=> Maltose (R11262, EC 3.2.1.1). Catalysed by maltose alpha-D-glucosyltransferase / alpha-amylase: ACG33_00870.
- Maltose <=> alpha,alpha-Trehalose (R01557, EC 5.4.99.16). Catalysed by maltose alpha-D-glucosyltransferase / alpha-amylase: ACG33_00870.
- Maltose <=> D-Glucose. Amylose + n D-Glucose <=> n Maltose (R05196, EC 2.4.1.25). Catalysed by 4-alpha-glucanotransferase: ACG33_14275.
- 7,8-Dihydrobiopterin <=> Biopterin. 7,8-Dihydrobiopterin + NADP+ <=> Biopterin + NADPH + H+ (R12644, EC 1.5.1.33). Catalysed by pteridine reductase: ACG33_01140.
- Tetrahydrobiopterin <=> Biopterin. Tetrahydrobiopterin + 2 NADP+ <=> Biopterin + 2 NADPH + 2 H+ (R01812, EC 1.5.1.33). Catalysed by pteridine reductase: ACG33_01140.
- 4a-Hydroxytetrahydrobiopterin <=> Dihydrobiopterin. 4a-Hydroxytetrahydrobiopterin <=> Dihydrobiopterin + H2O (R04734, EC 4.2.1.96). Catalysed by 4a-hydroxytetrahydrobiopterin dehydratase: ACG33_06140.
- Tetrahydrobiopterin <=> 7,8-Dihydrobiopterin. Tetrahydrobiopterin + NADP+ <=> 7,8-Dihydrobiopterin + NADPH + H+ (R11765, EC 1.5.1.3, 1.5.1.33). Catalysed by dihydrofolate reductase: ACG33_06230; pteridine reductase: ACG33_01140.
- L-Ornithine <=> L-Proline. L-Ornithine <=> L-Proline + Ammonia (R00671, EC 4.3.1.12). Catalysed by ornithine cyclodeaminase: ACG33_06465.
- Reduced FMN <=> Prenylated FMNH2. Dimethylallyl phosphate + Reduced FMN <=> Prenylated FMNH2 + Orthophosphate (R11225, EC 2.5.1.129). Catalysed by flavin prenyltransferase: ACG33_11385.
- S-(Hydroxymethyl)glutathione <=> S-Formylglutathione. S-(Hydroxymethyl)glutathione + NAD+ <=> S-Formylglutathione + NADH + H+ (R06983, EC 1.1.1.284). Catalysed by S-(hydroxymethyl)glutathione dehydrogenase / alcohol dehydrogenase: ACG33_15030.
